Histidine Metabolism in Escherichia coli str. K-12 substr. MG1655
Subsystem of lacAnaerobicNH4 (SBRG/MetPath), a genome-scale metabolic model of Escherichia coli str. K-12 substr. MG1655. It holds 10 reactions and 9 genes.

1. Phosphoribosylpyrophosphate synthetase (PRPPS), EC 2.7.6.1
   ATP + Alpha-D-Ribose 5-phosphate ⇌ AMP + H+ + 5-Phospho-alpha-D-ribose 1-diphosphate  (cytosol)
   Genes: prs

2. ATP phosphoribosyltransferase (ATPPRT), EC 2.4.2.17
   ATP + 5-Phospho-alpha-D-ribose 1-diphosphate → Diphosphate + 1-(5-Phosphoribosyl)-ATP  (cytosol)
   Genes: hisG

3. Phosphoribosyl-ATP pyrophosphatase (PRATPP), EC 3.6.1.31
   H2O + 1-(5-Phosphoribosyl)-ATP → H+ + Diphosphate + 1-(5-Phosphoribosyl)-AMP  (cytosol)
   Genes: hisI

4. Phosphoribosyl-AMP cyclohydrolase (PRAMPC), EC 3.5.4.19
   H2O + 1-(5-Phosphoribosyl)-AMP → 1-(5-Phosphoribosyl)-5-[(5-phosphoribosylamino)methylideneamino]imidazole-4-carboxamide  (cytosol)
   Genes: hisI

5. 1-(5-phosphoribosyl)-5-[(5-phosphoribosylamino)methylideneamino)imidazole-4-carboxamide isomerase (PRMICI), EC 5.3.1.16
   1-(5-Phosphoribosyl)-5-[(5-phosphoribosylamino)methylideneamino]imidazole-4-carboxamide ⇌ 5-[(5-phospho-1-deoxyribulos-1-ylamino)methylideneamino]-1-(5-phosphoribosyl)imidazole-4-carboxamide  (cytosol)
   Genes: hisA

6. Imidazole-glycerol-3-phosphate synthase (IG3PS), EC 2.4.2.-, 4.1.3.-, 4.3.2.
   L-Glutamine + 5-[(5-phospho-1-deoxyribulos-1-ylamino)methylideneamino]-1-(5-phosphoribosyl)imidazole-4-carboxamide → 5-Amino-1-(5-Phospho-D-ribosyl)imidazole-4-carboxamide + D-erythro-1-(Imidazol-4-yl)glycerol 3-phosphate + L-Glutamate + H+  (cytosol)
   Genes: hisH and hisF

7. Imidazoleglycerol-phosphate dehydratase (IGPDH), EC 4.2.1.19
   D-erythro-1-(Imidazol-4-yl)glycerol 3-phosphate → H2O + 3-(Imidazol-4-yl)-2-oxopropyl phosphate  (cytosol)
   Genes: hisB

8. Histidinol-phosphate transaminase (HSTPT), EC 2.6.1.9
   L-Glutamate + 3-(Imidazol-4-yl)-2-oxopropyl phosphate → 2-Oxoglutarate + L-Histidinol phosphate  (cytosol)
   Genes: hisC

9. Histidinol-phosphatase (HISTP), EC 3.1.3.15
   H2O + L-Histidinol phosphate → L-Histidinol + Phosphate  (cytosol)
   Genes: hisB

10. Histidinol dehydrogenase (HISTD), EC 1.1.1.23
   H2O + L-Histidinol + 2 NAD+ → 3 H+ + L-Histidine + 2 NADH  (cytosol)
   Genes: hisD

Genes: hisG, hisD, hisB, hisC, hisH, hisF, hisI, hisA, prs